Metabolic pathways - Necator americanus (New World hookworm) (part 3 of 7)
KEGG pathway nai01100
Organism: Necator americanus (New World hookworm) (Eukaryotes > Animals > other Ecdysozoa > Nematodes)
Derived from the reference map by orthology, which does not show that the pathway is active here.

## Methionine salvage pathway (module M00034, partly present)
7. S-Methyl-5-thio-D-ribulose 1-phosphate <=> 2,3-Diketo-5-methylthiopentyl-1-phosphate. S-Methyl-5-thio-D-ribulose 1-phosphate <=> 2,3-Diketo-5-methylthiopentyl-1-phosphate + H2O (R07392, EC 4.2.1.109). Catalysed by methylthioribulose-1-phosphate dehydratase: NECAME_00036.
8. 2,3-Diketo-5-methylthiopentyl-1-phosphate <=> 2-Hydroxy-3-keto-5-methylthiopentenyl-1-phosphate. Reaction R07393. No gene is listed for this step.
9. 2-Hydroxy-3-keto-5-methylthiopentenyl-1-phosphate <=> 1,2-Dihydroxy-5-(methylthio)pent-1-en-3-one. Reaction R07394. No gene is listed for this step.
10. 1,2-Dihydroxy-5-(methylthio)pent-1-en-3-one <=> 4-Methylthio-2-oxobutanoic acid. 1,2-Dihydroxy-5-(methylthio)pent-1-en-3-one + Oxygen <=> 4-Methylthio-2-oxobutanoic acid + Formate (R07364, EC 1.13.11.54). Catalysed by 1,2-dihydroxy-3-keto-5-methylthiopentene dioxygenase: NECAME_00693, NECAME_03775.
11. 4-Methylthio-2-oxobutanoic acid => L-Methionine. Reaction R07396 or R12507. No gene is listed for this step.

## Glucuronate pathway (uronate pathway) (module M00014, partly present)
1. UDP-glucose <=> UDP-glucuronate. UDP-glucose + H2O + 2 NAD+ <=> UDP-glucuronate + 2 NADH + 2 H+ (R00286, EC 1.1.1.22). Catalysed by UDPglucose 6-dehydrogenase: NECAME_01390.
2. UDP-glucuronate <=> beta-D-Glucuronoside. UDP-glucuronate + ROH <=> UDP + beta-D-Glucuronoside (R01383, EC 2.4.1.17). Catalysed by glucuronosyltransferase: NECAME_02825, NECAME_03574, NECAME_05315, NECAME_06384, NECAME_06387, NECAME_06393, NECAME_06490, NECAME_06610, NECAME_06984, NECAME_07324, NECAME_07325, NECAME_14980, NECAME_14981.
3. beta-D-Glucuronoside <=> D-Glucuronate. H2O + beta-D-Glucuronoside <=> D-Glucuronate + Alcohol (R01478, EC 3.2.1.31). Catalysed by beta-glucuronidase: NECAME_07117.
4. D-Glucuronate <=> L-Gulonate. L-Gulonate + NADP+ <=> D-Glucuronate + NADPH + H+ (R01481, EC 1.1.1.2). Catalysed by alcohol dehydrogenase (NADP+): NECAME_05542, NECAME_06120, NECAME_12415.
5. L-Gulonate <=> 3-Dehydro-L-gulonate. L-Gulonate + NAD+ <=> 3-Dehydro-L-gulonate + NADH + H+ (R02640, EC 1.1.1.45). Catalysed by L-gulonate 3-dehydrogenase: NECAME_01388.
6. 3-Dehydro-L-gulonate <=> L-Xylulose. Reaction R01905. No gene is listed for this step.
7. L-Xylulose <=> Xylitol. Xylitol + NADP+ <=> L-Xylulose + NADPH + H+ (R01904, EC 1.1.1.10). Catalysed by L-xylulose reductase: NECAME_15447.
8. Xylitol <=> D-Xylulose. Xylitol + NAD+ <=> D-Xylulose + NADH + H+ (R01896, EC 1.1.1.14). Catalysed by L-iditol 2-dehydrogenase: NECAME_04772.
9. D-Xylulose <=> D-Xylulose 5-phosphate. Reaction R01639. No gene is listed for this step.

## Photorespiration (module M00532, partly present)
1. D-Ribulose 1,5-bisphosphate <=> 2-Phosphoglycolate + 3-Phospho-D-glycerate. Reaction R03140. No gene is listed for this step.
2. 2-Phosphoglycolate <=> Glycolate. 2-Phosphoglycolate + H2O <=> Glycolate + Orthophosphate (R01334, EC 3.1.3.18). Catalysed by phosphoglycolate phosphatase: NECAME_00375, NECAME_00376, NECAME_09185.
3. Glycolate + Oxygen <=> Glyoxylate + Hydrogen peroxide (R00475, EC 1.1.3.15). Catalysed by (S)-2-hydroxy-acid oxidase: NECAME_16640.
4. Hydrogen peroxide => Oxygen. 2 Hydrogen peroxide <=> Oxygen + 2 H2O (R00009, EC 1.11.1.6). Catalysed by catalase: NECAME_15400.
5. From the product of step 3: Glyoxylate + L-Glutamate <=> 2-Oxoglutarate + Glycine. Glycine + 2-Oxoglutarate <=> Glyoxylate + L-Glutamate (R00372, EC 2.6.1.44). Catalysed by alanine-glyoxylate transaminase / (R)-3-amino-2-methylpropionate-pyruvate transaminase: NECAME_13409; alanine-glyoxylate transaminase / serine-glyoxylate transaminase / serine-pyruvate transaminase: NECAME_17756.
  Alternative to step 5: Glyoxylate <=> Glycine. L-Alanine + Glyoxylate <=> Pyruvate + Glycine (R00369, EC 2.6.1.44). Catalysed by alanine-glyoxylate transaminase / (R)-3-amino-2-methylpropionate-pyruvate transaminase: NECAME_13409; alanine-glyoxylate transaminase / serine-glyoxylate transaminase / serine-pyruvate transaminase: NECAME_17756.
6. Glycine <=> L-Serine. Reaction R00945 (NECAME_16375), as in step 1 of module M00141.
7. L-Serine + Glyoxylate <=> Hydroxypyruvate + Glycine (R00588, EC 2.6.1.45). Catalysed by alanine-glyoxylate transaminase / serine-glyoxylate transaminase / serine-pyruvate transaminase: NECAME_17756.
8. Hydroxypyruvate <=> D-Glycerate. Reaction R01388 or R01392. No gene is listed for this step.
9. D-Glycerate <=> 3-Phospho-D-glycerate. Reaction R01514. No gene is listed for this step.
10. From the product of step 7: Glycine <=> Ammonia. Glycine + Tetrahydrofolate + NAD+ <=> 5,10-Methylenetetrahydrofolate + Ammonia + CO2 + NADH + H+ (R01221, EC 1.4.1.27). Catalysed by glycine cleavage system P protein (glycine dehydrogenase): NECAME_08870; glycine cleavage system T protein (aminomethyltransferase): NECAME_01287; glycine cleavage system H protein: NECAME_05185.

## De novo pyrimidine biosynthesis, glutamine (+ PRPP) => UMP (module M00051, partly present)
1. L-Glutamine <=> Carbamoyl phosphate. 2 ATP + L-Glutamine + HCO3- + H2O <=> 2 ADP + Orthophosphate + L-Glutamate + Carbamoyl phosphate (R00575, EC 6.3.5.5). Catalysed by carbamoyl-phosphate synthase / aspartate carbamoyltransferase / dihydroorotase: NECAME_08218.
2. Carbamoyl phosphate <=> N-Carbamoyl-L-aspartate. Carbamoyl phosphate + L-Aspartate <=> Orthophosphate + N-Carbamoyl-L-aspartate (R01397, EC 2.1.3.2). Catalysed by carbamoyl-phosphate synthase / aspartate carbamoyltransferase / dihydroorotase: NECAME_08218.
3. N-Carbamoyl-L-aspartate <=> (S)-Dihydroorotate. (S)-Dihydroorotate + H2O <=> N-Carbamoyl-L-aspartate (R01993, EC 3.5.2.3). Catalysed by carbamoyl-phosphate synthase / aspartate carbamoyltransferase / dihydroorotase: NECAME_08218.
4. (S)-Dihydroorotate <=> Orotate. (S)-Dihydroorotate + Quinone <=> Orotate + Hydroquinone (R01868, EC 1.3.5.2). Catalysed by dihydroorotate dehydrogenase: NECAME_10089, NECAME_14491.
5. Orotate + 5-Phospho-alpha-D-ribose 1-diphosphate <=> Orotidine 5'-phosphate. Orotidine 5'-phosphate + Diphosphate <=> Orotate + 5-Phospho-alpha-D-ribose 1-diphosphate (R01870, EC 2.4.2.10). Catalysed by uridine monophosphate synthetase: NECAME_17381.
6. Orotidine 5'-phosphate <=> UMP. Orotidine 5'-phosphate <=> UMP + CO2 (R00965, EC 4.1.1.23). Catalysed by uridine monophosphate synthetase: NECAME_17381.

## C5 isoprenoid biosynthesis, mevalonate pathway (module M00095, partly present)
1. Acetyl-CoA <=> Acetoacetyl-CoA. Reaction R00238 (NECAME_13175, NECAME_09686, NECAME_06001), as in step 28 of module M00087.
2. Acetoacetyl-CoA + Acetyl-CoA <=> (S)-3-Hydroxy-3-methylglutaryl-CoA. (S)-3-Hydroxy-3-methylglutaryl-CoA + CoA <=> Acetyl-CoA + H2O + Acetoacetyl-CoA (R01978, EC 2.3.3.10). Catalysed by hydroxymethylglutaryl-CoA synthase: NECAME_06853.
3. (S)-3-Hydroxy-3-methylglutaryl-CoA <=> (R)-Mevalonate. (R)-Mevalonate + CoA + 2 NADP+ <=> (S)-3-Hydroxy-3-methylglutaryl-CoA + 2 NADPH + 2 H+ (R02082, EC 1.1.1.34). Catalysed by hydroxymethylglutaryl-CoA reductase (NADPH): NECAME_06176.
4. (R)-Mevalonate <=> (R)-5-Phosphomevalonate. ATP + (R)-Mevalonate <=> ADP + (R)-5-Phosphomevalonate (R02245, EC 2.7.1.36). Catalysed by mevalonate kinase: NECAME_02461.
5. (R)-5-Phosphomevalonate <=> (R)-5-Diphosphomevalonate. Reaction R03245. No gene is listed for this step.
6. (R)-5-Diphosphomevalonate <=> Isopentenyl diphosphate. ATP + (R)-5-Diphosphomevalonate <=> ADP + Orthophosphate + Isopentenyl diphosphate + CO2 (R01121, EC 4.1.1.33). Catalysed by diphosphomevalonate decarboxylase: NECAME_14603.
7. Isopentenyl diphosphate <=> Dimethylallyl diphosphate (R01123, EC 5.3.3.2). Catalysed by isopentenyl-diphosphate Delta-isomerase: NECAME_14010.

## N-glycan biosynthesis, complex type (module M00075, partly present)
1. (GlcNAc)3 (Man)5 (Asn)1 <=> (GlcNAc)3 (Man)3 (Asn)1. G00013 + 2 H2O <=> G00014 + 2 alpha-D-Mannose (R05984, EC 3.2.1.114). Catalysed by alpha-mannosidase II: NECAME_08623, NECAME_08624.
2. (GlcNAc)3 (Man)3 (Asn)1 <=> (GlcNAc)4 (Man)3 (Asn)1. UDP-N-acetyl-D-glucosamine + G00014 <=> UDP + G00015 (R05985, EC 2.4.1.143). Catalysed by alpha-1,6-mannosyl-glycoprotein beta-1,2-N-acetylglucosaminyltransferase: NECAME_07549.
3. (GlcNAc)4 (Man)3 (Asn)1 <=> (GlcNAc)5 (Man)3 (Asn)1. Reaction R05986. No gene is listed for this step.
4. From the product of step 2: (GlcNAc)4 (Man)3 (Asn)1 <=> (GlcNAc)5 (Man)3 (Asn)1. UDP-N-acetyl-D-glucosamine + G00015 <=> UDP + G00020 (R05987, EC 2.4.1.145). Catalysed by alpha-1,3-mannosylglycoprotein beta-1,4-N-acetylglucosaminyltransferase A/B: NECAME_01301.
5. (GlcNAc)5 (Man)3 (Asn)1 <=> (GlcNAc)6 (Man)3 (Asn)1. UDP-N-acetyl-D-glucosamine + G00020 <=> UDP + G00021 (R05991, EC 2.4.1.155). Catalysed by alpha-1,3(6)-mannosylglycoprotein beta-1,6-N-acetyl-glucosaminyltransferase: NECAME_14592.
6. (GlcNAc)6 (Man)3 (Asn)1 <=> (GlcNAc)7 (Man)3 (Asn)1. Reaction R05992. No gene is listed for this step.
7. From the product of step 2: (GlcNAc)4 (Man)3 (Asn)1 <=> Core fucose. GDP-L-fucose + G00015 <=> GDP + Core fucose (R05988, EC 2.4.1.68). Catalysed by glycoprotein 6-alpha-L-fucosyltransferase: NECAME_03045.
8. Core fucose <=> (Gal)2 (GlcNAc)4 (LFuc)1 (Man)3 (Asn)1. 2 UDP-D-galactose + Core fucose <=> 2 UDP + G00017 (R05989, EC 2.4.1.38). Catalysed by beta-1,4-galactosyltransferase 3: NECAME_07203, NECAME_17866.
9. (Gal)2 (GlcNAc)4 (LFuc)1 (Man)3 (Asn)1 <=> DS 3. Reaction R05990. No gene is listed for this step.

## NAD biosynthesis, tryptophan => quinolinate => NAD (module M00912, partly present)
1. L-Tryptophan <=> L-Formylkynurenine. L-Tryptophan + Oxygen <=> L-Formylkynurenine (R00678, EC 1.13.11.11, 1.13.11.52). Catalysed by tryptophan 2,3-dioxygenase: NECAME_11026; indoleamine 2,3-dioxygenase: NECAME_04865.
2. L-Formylkynurenine <=> L-Kynurenine. L-Formylkynurenine + H2O <=> Formate + L-Kynurenine (R01959, EC 3.5.1.9). Catalysed by arylformamidase: NECAME_05548.
3. L-Kynurenine <=> 3-Hydroxy-L-kynurenine. L-Kynurenine + Oxygen + NADPH + H+ <=> 3-Hydroxy-L-kynurenine + NADP+ + H2O (R01960, EC 1.14.13.9). Catalysed by kynurenine 3-monooxygenase: NECAME_15237.
4. 3-Hydroxy-L-kynurenine <=> 3-Hydroxyanthranilate. 3-Hydroxy-L-kynurenine + H2O <=> 3-Hydroxyanthranilate + L-Alanine (R02668, EC 3.7.1.3). Catalysed by kynureninase: NECAME_08492.
5. 3-Hydroxyanthranilate <=> 2-Amino-3-carboxymuconate semialdehyde. Reaction R02665. No gene is listed for this step.
6. 2-Amino-3-carboxymuconate semialdehyde <=> Quinolinate. Quinolinate + H2O <=> 2-Amino-3-carboxymuconate semialdehyde (R04293). Non-enzymatic.
7. Quinolinate <=> Nicotinate D-ribonucleotide. Reaction R03348. No gene is listed for this step.
8. Nicotinate D-ribonucleotide <=> Deamino-NAD+. ATP + Nicotinate D-ribonucleotide <=> Diphosphate + Deamino-NAD+ (R03005, EC 2.7.7.1, 2.7.7.18). Catalysed by nicotinamide mononucleotide adenylyltransferase: NECAME_10931, NECAME_18299.
9. Deamino-NAD+ <=> NAD+. ATP + Deamino-NAD+ + L-Glutamine + H2O <=> AMP + Diphosphate + NAD+ + L-Glutamate (R00257, EC 6.3.5.1). Catalysed by NAD+ synthase (glutamine-hydrolysing): NECAME_09526.

## O-glycan biosynthesis, mucin type core (module M00056, partly present)
1. [Protein]-L-serine + UDP-N-acetyl-D-galactosamine <=> Tn antigen. UDP-N-acetyl-D-galactosamine + [Protein]-L-serine <=> UDP + Tn antigen (R05907, EC 2.4.1.41). Catalysed by polypeptide N-acetylgalactosaminyltransferase: NECAME_00909, NECAME_00913, NECAME_01232, NECAME_04001, NECAME_08914, NECAME_10475, NECAME_11021, NECAME_14063, NECAME_15938, NECAME_16665.
2. Tn antigen <=> Thomsen-Friedenreich antigen. UDP-D-galactose + Tn antigen <=> UDP + Thomsen-Friedenreich antigen (R05908, EC 2.4.1.122). Catalysed by glycoprotein-N-acetylgalactosamine 3-beta-galactosyltransferase: NECAME_01275, NECAME_15647, NECAME_15886, NECAME_15902, NECAME_16649, NECAME_17900.
3. Thomsen-Friedenreich antigen <=> (Gal)1 (GalNAc)1 (GlcNAc)1 (Ser/Thr)1. UDP-N-acetyl-D-glucosamine + Thomsen-Friedenreich antigen <=> UDP + G00025 (R05912, EC 2.4.1.102). Catalysed by beta-1,3-galactosyl-O-glycosyl-glycoprotein beta-1,6-N-acetylglucosaminyltransferase: NECAME_01847, NECAME_07494; N-acetylglucosaminyltransferase 3, mucin type: NECAME_07495, NECAME_11683.
4. From the product of step 1: Tn antigen <=> (GalNAc)1 (GlcNAc)1 (Ser/Thr)1. Reaction R05909. No gene is listed for this step.
5. (GalNAc)1 (GlcNAc)1 (Ser/Thr)1 <=> (GalNAc)1 (GlcNAc)2 (Ser/Thr)1. UDP-N-acetyl-D-glucosamine + G00028 <=> UDP + G00029 (R05915, EC 2.4.1.148). Catalysed by N-acetylglucosaminyltransferase 3, mucin type: NECAME_07495, NECAME_11683.
6. From the product of step 1: Tn antigen <=> (GalNAc)1 (GlcNAc)1 (Ser/Thr)1. UDP-N-acetyl-D-glucosamine + Tn antigen <=> UDP + G00031 (R05910, EC 2.4.1.102). Catalysed by beta-1,3-galactosyl-O-glycosyl-glycoprotein beta-1,6-N-acetylglucosaminyltransferase: NECAME_01847, NECAME_07494.

## Tyrosine degradation, tyrosine => homogentisate (module M00044, partly present)
1. L-Tyrosine <=> 3-(4-Hydroxyphenyl)pyruvate. L-Tyrosine + 2-Oxoglutarate <=> 3-(4-Hydroxyphenyl)pyruvate + L-Glutamate (R00734, EC 2.6.1.1). Catalysed by aspartate aminotransferase, cytoplasmic: NECAME_13215; aspartate aminotransferase, mitochondrial: NECAME_00234.
2. 3-(4-Hydroxyphenyl)pyruvate <=> Homogentisate. 3-(4-Hydroxyphenyl)pyruvate + Oxygen <=> Homogentisate + CO2 (R02521, EC 1.13.11.27). Catalysed by 4-hydroxyphenylpyruvate dioxygenase: NECAME_00579, NECAME_08886.
3. Homogentisate <=> 4-Maleylacetoacetate. Homogentisate + Oxygen <=> 4-Maleylacetoacetate (R02519, EC 1.13.11.5). Catalysed by homogentisate 1,2-dioxygenase: NECAME_01067.
4. 4-Maleylacetoacetate <=> 4-Fumarylacetoacetate (R03181, EC 5.2.1.2). Catalysed by maleylacetoacetate isomerase: NECAME_01510.
5. 4-Fumarylacetoacetate <=> Acetoacetate + Fumarate. Acetoacetate + Fumarate <=> 4-Fumarylacetoacetate + H2O (R01364, EC 3.7.1.2). Catalysed by fumarylacetoacetase: NECAME_01821.

## Malonate semialdehyde pathway, propanoyl-CoA => acetyl-CoA (module M00013, partly present)
1. Propanoyl-CoA <=> Propenoyl-CoA. Propanoyl-CoA + Oxygen <=> Propenoyl-CoA + Hydrogen peroxide (R12356, EC 1.3.3.6). Catalysed by acyl-CoA oxidase: NECAME_12257.
2. Propenoyl-CoA <=> 3-Hydroxypropionyl-CoA. 3-Hydroxypropionyl-CoA <=> Propenoyl-CoA + H2O (R03045, EC 4.2.1.17). Catalysed by enoyl-CoA hydratase: NECAME_01655; enoyl-CoA hydratase / long-chain 3-hydroxyacyl-CoA dehydrogenase: NECAME_01330.
3. 3-Hydroxypropionyl-CoA <=> 3-Hydroxypropanoate. 3-Hydroxypropanoate + CoA <=> 3-Hydroxypropionyl-CoA + H2O (R03158, EC 3.1.2.4). Catalysed by 3-hydroxyisobutyryl-CoA hydrolase: NECAME_10393.
4. 3-Hydroxypropanoate <=> 3-Oxopropanoate. Reaction R01608. No gene is listed for this step.
5. 3-Oxopropanoate <=> Acetyl-CoA. 3-Oxopropanoate + CoA + NAD+ <=> Acetyl-CoA + CO2 + NADH + H+ (R00705, EC 1.2.1.18, 1.2.1.27). Catalysed by malonate-semialdehyde dehydrogenase (acetylating) / methylmalonate-semialdehyde dehydrogenase: NECAME_06519. Alternatively: 3-Oxopropanoate + CoA + NADP+ <=> Acetyl-CoA + CO2 + NADPH + H+ (R00706, EC 1.2.1.18). Catalysed by malonate-semialdehyde dehydrogenase (acetylating) / methylmalonate-semialdehyde dehydrogenase: NECAME_06519.

## Pyrimidine deoxyribonucleotide biosynthesis, UDP => dTTP (module M00938, partly present)
1. UDP <=> dUDP. Reaction R02018 (NECAME_14210, NECAME_03942), as in step 7 of module M00053.
2. dUDP <=> dUTP. Reaction R02331 (NECAME_04361), as in step 8 of module M00053.
3. dUTP <=> dUMP. dUTP + H2O <=> dUMP + Diphosphate (R02100, EC 3.6.1.23). Catalysed by dUTP diphosphatase: NECAME_02284.
4. dUMP <=> dTMP. Reaction R02101 or R06613. No gene is listed for this step.
5. dTMP <=> dTDP. ATP + dTMP <=> ADP + dTDP (R02094, EC 2.7.4.9). Catalysed by dTMP kinase: NECAME_12833.
6. dTDP <=> dTTP. ATP + dTDP <=> ADP + dTTP (R02093, EC 2.7.4.6). Catalysed by nucleoside-diphosphate kinase: NECAME_04361.

## Guanine ribonucleotide biosynthesis, IMP => GDP,GTP (module M00050, partly present)
1. IMP <=> Xanthosine 5'-phosphate. IMP + NAD+ + H2O <=> Xanthosine 5'-phosphate + NADH + H+ (R01130, EC 1.1.1.205). Catalysed by IMP dehydrogenase: NECAME_10323.
2. Xanthosine 5'-phosphate <=> GMP. ATP + Xanthosine 5'-phosphate + Ammonia <=> AMP + Diphosphate + GMP (R01230, EC 6.3.5.2). Catalysed by GMP synthase (glutamine-hydrolysing): NECAME_12369. Alternatively: ATP + Xanthosine 5'-phosphate + L-Glutamine + H2O <=> AMP + Diphosphate + GMP + L-Glutamate (R01231, EC 6.3.5.2). Catalysed by GMP synthase (glutamine-hydrolysing): NECAME_12369.
3. GMP <=> GDP. Reaction R00332. No gene is listed for this step.
4. GDP <=> GTP. ATP + GDP <=> ADP + GTP (R00330, EC 2.7.4.6). Catalysed by nucleoside-diphosphate kinase: NECAME_04361.

## beta-Oxidation, peroxisome, VLCFA (module M00861, partly present)
1. (6Z,9Z,12Z,15Z,18Z,21Z)-Tetracosahexaenoyl-CoA => (2E,6Z,9Z,12Z,15Z,18Z,21Z)-Tetracosaheptaenoyl-CoA. (6Z,9Z,12Z,15Z,18Z,21Z)-Tetracosahexaenoyl-CoA + Oxygen <=> (2E,6Z,9Z,12Z,15Z,18Z,21Z)-Tetracosaheptaenoyl-CoA + Hydrogen peroxide (R07934, EC 1.3.3.6). Catalysed by acyl-CoA oxidase: NECAME_12257.
2. (2E,6Z,9Z,12Z,15Z,18Z,21Z)-Tetracosaheptaenoyl-CoA => (3R,6Z,9Z,12Z,15Z,18Z,21Z)-3-Hydroxytetracosahexaenoyl-CoA. Reaction R07935. No gene is listed for this step.
3. (3R,6Z,9Z,12Z,15Z,18Z,21Z)-3-Hydroxytetracosahexaenoyl-CoA => (6Z,9Z,12Z,15Z,18Z,21Z)-3-Oxotetracosahexaenoyl-CoA. Reaction R07936. No gene is listed for this step.
4. (6Z,9Z,12Z,15Z,18Z,21Z)-3-Oxotetracosahexaenoyl-CoA => (4Z,7Z,10Z,13Z,16Z,19Z)-Docosahexaenoyl-CoA. (4Z,7Z,10Z,13Z,16Z,19Z)-Docosahexaenoyl-CoA + Acetyl-CoA <=> CoA + (6Z,9Z,12Z,15Z,18Z,21Z)-3-Oxotetracosahexaenoyl-CoA (R07937, EC 2.3.1.176). Catalysed by sterol carrier protein 2: NECAME_07403.
5. New starting compound: (6Z,9Z,12Z,15Z,18Z)-Tetracosapentaenoyl-CoA => (2E,6Z,9Z,12Z,15Z,18Z)-Tetracosahexaenoyl-CoA. (6Z,9Z,12Z,15Z,18Z)-Tetracosapentaenoyl-CoA + Oxygen <=> (2E,6Z,9Z,12Z,15Z,18Z)-Tetracosahexaenoyl-CoA + Hydrogen peroxide (R07950, EC 1.3.3.6). Catalysed by acyl-CoA oxidase: NECAME_12257.
6. (2E,6Z,9Z,12Z,15Z,18Z)-Tetracosahexaenoyl-CoA => (3R,6Z,9Z,12Z,15Z,18Z)-3-Hydroxytetracosapentaenoyl-CoA. Reaction R07951. No gene is listed for this step.
7. (3R,6Z,9Z,12Z,15Z,18Z)-3-Hydroxytetracosapentaenoyl-CoA => (6Z,9Z,12Z,15Z,18Z)-3-Oxotetracosapentaenoyl-CoA. Reaction R07952. No gene is listed for this step.
8. (6Z,9Z,12Z,15Z,18Z)-3-Oxotetracosapentaenoyl-CoA => (4Z,7Z,10Z,13Z,16Z)-Docosapentaenoyl-CoA. (4Z,7Z,10Z,13Z,16Z)-Docosapentaenoyl-CoA + Acetyl-CoA <=> CoA + (6Z,9Z,12Z,15Z,18Z)-3-Oxotetracosapentaenoyl-CoA (R07953, EC 2.3.1.176). Catalysed by sterol carrier protein 2: NECAME_07403.

## Betaine degradation, bacteria, betaine => pyruvate (module M00975, partly present)
1. Betaine <=> N,N-Dimethylglycine. Reaction R13016. No gene is listed for this step.
2. N,N-Dimethylglycine <=> Sarcosine. N,N-Dimethylglycine + Tetrahydrofolate + Electron-transferring flavoprotein <=> Sarcosine + 5,10-Methylenetetrahydrofolate + Reduced electron-transferring flavoprotein (R01565, EC 1.5.8.4). Catalysed by dimethylglycine dehydrogenase: NECAME_09711.
3. Sarcosine <=> Glycine. Sarcosine + H2O + Oxygen <=> Glycine + Formaldehyde + Hydrogen peroxide (R00610, EC 1.5.3.1). Catalysed by sarcosine oxidase / L-pipecolate oxidase: NECAME_08800.
4. Glycine <=> L-Serine. Reaction R00945 (NECAME_16375), as in step 1 of module M00141.
5. L-Serine <=> Pyruvate. L-Serine <=> Pyruvate + Ammonia (R00220, EC 4.3.1.19). Catalysed by threonine dehydratase: NECAME_11342, NECAME_11646.

## Guanine ribonucleotide degradation, GMP => Urate (module M00959, partly present)
1. GMP <=> Guanosine. GMP + H2O <=> Guanosine + Orthophosphate (R01227, EC 3.1.3.5). Catalysed by 5'-nucleotidase: NECAME_01109, NECAME_05580.
2. Guanosine <=> Guanine. Guanosine + Orthophosphate <=> Guanine + alpha-D-Ribose 1-phosphate (R02147, EC 2.4.2.1). Catalysed by purine-nucleoside phosphorylase: NECAME_05285.
3. Guanine <=> Xanthine. Reaction R01676. No gene is listed for this step.
4. Xanthine <=> Urate. Reaction R02103 (NECAME_12304), as in step 7 of module M00958. Alternatively: Reaction R02107 (NECAME_12304), as in step 7 of module M00958.

## C10-C20 isoprenoid biosynthesis, bacteria (module M00364, partly present)
1. Dimethylallyl diphosphate + Isopentenyl diphosphate <=> Geranyl diphosphate. Dimethylallyl diphosphate + Isopentenyl diphosphate <=> Diphosphate + Geranyl diphosphate (R01658, EC 2.5.1.1). Catalysed by geranylgeranyl diphosphate synthase, type III: NECAME_02601.
2. Geranyl diphosphate + Isopentenyl diphosphate <=> trans,trans-Farnesyl diphosphate. Geranyl diphosphate + Isopentenyl diphosphate <=> Diphosphate + trans,trans-Farnesyl diphosphate (R02003, EC 2.5.1.10). Catalysed by geranylgeranyl diphosphate synthase, type III: NECAME_02601.
3. trans,trans-Farnesyl diphosphate + Isopentenyl diphosphate <=> Geranylgeranyl diphosphate. trans,trans-Farnesyl diphosphate + Isopentenyl diphosphate <=> Diphosphate + Geranylgeranyl diphosphate (R02061, EC 2.5.1.29). Catalysed by geranylgeranyl diphosphate synthase, type III: NECAME_02601.

## Glycosaminoglycan biosynthesis, linkage tetrasaccharide (module M00057, partly present)
1. [Protein]-L-serine <=> (Xyl)1 (Ser)1. UDP-D-xylose + [Protein]-L-serine <=> UDP + G00154 (R05925, EC 2.4.2.26). Catalysed by protein xylosyltransferase: NECAME_00367.
2. (Xyl)1 (Ser)1 <=> (Gal)1 (Xyl)1 (Ser)1. UDP-D-galactose + G00154 <=> UDP + G00155 (R05926, EC 2.4.1.133). Catalysed by xylosylprotein 4-beta-galactosyltransferase: NECAME_16363.
3. (Gal)1 (Xyl)1 (Ser)1 <=> (Gal)2 (Xyl)1 (Ser)1. UDP-D-galactose + G00155 <=> UDP + G00156 (R05927, EC 2.4.1.134). Catalysed by galactosylxylosylprotein 3-beta-galactosyltransferase: NECAME_13336.
4. (Gal)2 (Xyl)1 (Ser)1 <=> (Gal)2 (GlcA)1 (Xyl)1 (Ser)1. Reaction R05928. No gene is listed for this step.

## Glycosaminoglycan biosynthesis, heparan sulfate backbone (module M00059, partly present)
1. (Gal)2 (GlcA)1 (Xyl)1 (Ser)1 <=> (Gal)2 (GlcA)1 (GlcNAc)1 (Xyl)1 (Ser)1. UDP-N-acetyl-D-glucosamine + G00157 <=> UDP + G00162 (R05930, EC 2.4.1.223). Catalysed by alpha-1,4-N-acetylglucosaminyltransferase EXTL3: NECAME_03535.
2. (Gal)2 (GlcA)1 (GlcNAc)1 (Xyl)1 (Ser)1 <=> (Gal)2 (GlcA)2 (GlcNAc)1 (Xyl)1 (Ser)1. UDP-D-glucuronate + G00162 <=> UDP + G00163 (R05935, EC 2.4.1.225). Catalysed by glucuronyl/N-acetylglucosaminyl transferase EXT1: NECAME_01875.
3. (Gal)2 (GlcA)2 (GlcNAc)1 (Xyl)1 (Ser)1 <=> (Gal)2 (GlcA)2 (GlcNAc)2 (Xyl)1 (Ser)1. UDP-N-acetyl-D-glucosamine + G00163 <=> UDP + G00164 (R05936, EC 2.4.1.224). Catalysed by alpha-1,4-N-acetylglucosaminyltransferase EXTL3: NECAME_03535.

## Histidine degradation, histidine => N-formiminoglutamate => glutamate (module M00045, partly present)
1. L-Histidine <=> Urocanate. L-Histidine <=> Urocanate + Ammonia (R01168, EC 4.3.1.3). Catalysed by histidine ammonia-lyase: NECAME_12602.
2. Urocanate <=> 4-Imidazolone-5-propanoate. 4-Imidazolone-5-propanoate <=> Urocanate + H2O (R02914, EC 4.2.1.49). Catalysed by urocanate hydratase: NECAME_10244.
3. 4-Imidazolone-5-propanoate <=> N-Formimino-L-glutamate. 4-Imidazolone-5-propanoate + H2O <=> N-Formimino-L-glutamate (R02288, EC 3.5.2.7). Catalysed by imidazolonepropionase: NECAME_11987.
4. N-Formimino-L-glutamate <=> N-Formyl-L-glutamate. Reaction R02286. No gene is listed for this step.
5. N-Formyl-L-glutamate <=> L-Glutamate. Reaction R00525. No gene is listed for this step.

## Coenzyme A biosynthesis, pantothenate => CoA (module M00120, partly present)
1. Pantothenate <=> D-4'-Phosphopantothenate. ATP + Pantothenate <=> ADP + D-4'-Phosphopantothenate (R03018, EC 2.7.1.33). Catalysed by type II pantothenate kinase: NECAME_00018, NECAME_00186.
2. D-4'-Phosphopantothenate <=> (R)-4'-Phosphopantothenoyl-L-cysteine. Reaction R04230 or R04231. No gene is listed for this step.
3. (R)-4'-Phosphopantothenoyl-L-cysteine <=> Pantetheine 4'-phosphate. Reaction R03269. No gene is listed for this step.
4. Pantetheine 4'-phosphate <=> Dephospho-CoA. ATP + Pantetheine 4'-phosphate <=> Diphosphate + Dephospho-CoA (R03035, EC 2.7.7.3). Catalysed by phosphopantetheine adenylyltransferase / dephospho-CoA kinase: NECAME_15000.
5. Dephospho-CoA <=> CoA. ATP + Dephospho-CoA <=> ADP + CoA (R00130, EC 2.7.1.24). Catalysed by dephospho-CoA kinase: NECAME_07170; phosphopantetheine adenylyltransferase / dephospho-CoA kinase: NECAME_15000.

## Glycine cleavage system (module M00621, partly present)
1. Glycine + Lipoylprotein <=> [Protein]-S8-aminomethyldihydrolipoyllysine + CO2 (R03425, EC 1.4.4.2). Catalysed by glycine cleavage system P protein (glycine dehydrogenase): NECAME_08870.
2. [Protein]-S8-aminomethyldihydrolipoyllysine + Tetrahydrofolate <=> Dihydrolipoylprotein + 5,10-Methylenetetrahydrofolate + Ammonia (R04125, EC 2.1.2.10). Catalysed by glycine cleavage system T protein (aminomethyltransferase): NECAME_01287.
3. Dihydrolipoylprotein <=> Lipoylprotein. Reaction R03815. No gene is listed for this step.
4. From the substrate of step 2: Glycine + Tetrahydrofolate <=> Ammonia + 5,10-Methylenetetrahydrofolate. Reaction R01221 (NECAME_08870, NECAME_01287, NECAME_05185), as in step 10 of module M00532.

## Galactose degradation, Leloir pathway, galactose => alpha-D-glucose-1P (module M00632, partly present)
1. D-Galactose <=> alpha-D-Galactose (R10619, EC 5.1.3.3). Catalysed by aldose 1-epimerase: NECAME_12120.
2. alpha-D-Galactose <=> alpha-D-Galactose 1-phosphate. ATP + alpha-D-Galactose <=> ADP + alpha-D-Galactose 1-phosphate (R01092, EC 2.7.1.6). Catalysed by galactokinase: NECAME_01950.
3. alpha-D-Galactose 1-phosphate + UDP-glucose <=> UDP-alpha-D-galactose + D-Glucose 1-phosphate. Reaction R00955. No gene is listed for this step.
4. UDP-alpha-D-galactose <=> UDP-glucose. UDP-glucose <=> UDP-alpha-D-galactose (R00291, EC 5.1.3.2). Catalysed by UDP-glucose 4-epimerase: NECAME_08604.

## Molybdenum cofactor biosynthesis, GTP => molybdenum cofactor (module M00880, partly present)
1. GTP <=> (8S)-3',8-Cyclo-7,8-dihydroguanosine 5'-triphosphate. Reaction R09394. No gene is listed for this step.
2. (8S)-3',8-Cyclo-7,8-dihydroguanosine 5'-triphosphate <=> Precursor Z. Reaction R11372. No gene is listed for this step.
3. Precursor Z <=> Molybdopterin. Precursor Z + 2 Thiocarboxy-[sulfur-carrier protein] <=> Molybdopterin + 2 Sulfur-carrier protein (R09395, EC 2.8.1.12). Catalysed by molybdopterin synthase catalytic subunit: NECAME_04365.
4. Molybdopterin <=> Adenylated molybdopterin. ATP + Molybdopterin <=> Diphosphate + Adenylated molybdopterin (R09726, EC 2.7.7.75). Catalysed by gephyrin: NECAME_00320.
5. Adenylated molybdopterin <=> Molybdoenzyme molybdenum cofactor. Adenylated molybdopterin + Molybdate <=> Molybdoenzyme molybdenum cofactor + AMP + H2O (R09735, EC 2.10.1.1). Catalysed by gephyrin: NECAME_00320.

## Proline metabolism (module M00972, partly present)
1. L-Ornithine <=> L-Glutamate 5-semialdehyde. L-Ornithine + 2-Oxoglutarate <=> L-Glutamate 5-semialdehyde + L-Glutamate (R00667, EC 2.6.1.13). Catalysed by ornithine--oxo-acid transaminase: NECAME_11789.
2. L-Glutamate 5-semialdehyde <=> (S)-1-Pyrroline-5-carboxylate. L-Glutamate 5-semialdehyde <=> (S)-1-Pyrroline-5-carboxylate + H2O (R03314). Non-enzymatic.
3. (S)-1-Pyrroline-5-carboxylate <=> L-Proline. L-Proline + NAD+ <=> (S)-1-Pyrroline-5-carboxylate + NADH + H+ (R01248, EC 1.5.1.2). Catalysed by pyrroline-5-carboxylate reductase: NECAME_04859, NECAME_16145. Alternatively: Reaction R01251 (NECAME_04859, NECAME_16145), as in step 4 of module M00015.
4. L-Proline <=> (S)-1-Pyrroline-5-carboxylate. Reaction R01253. No gene is listed for this step.

## Serine biosynthesis, glycerate-3P => serine (module M00020, partly present)
1. 3-Phospho-D-glycerate <=> 3-Phosphonooxypyruvate. 3-Phospho-D-glycerate + NAD+ <=> 3-Phosphonooxypyruvate + NADH + H+ (R01513, EC 1.1.1.95). Catalysed by D-3-phosphoglycerate dehydrogenase / 2-oxoglutarate reductase: NECAME_08691.
2. 3-Phosphonooxypyruvate <=> O-Phospho-L-serine. O-Phospho-L-serine + 2-Oxoglutarate <=> 3-Phosphonooxypyruvate + L-Glutamate (R04173, EC 2.6.1.52). Catalysed by phosphoserine aminotransferase: NECAME_01724.
3. O-Phospho-L-serine <=> L-Serine. Reaction R00582. No gene is listed for this step.

## Inositol phosphate metabolism, Ins(1,3,4,5)P4 => Ins(1,3,4)P3 => myo-inositol (module M00131, partly present)
1. 1D-myo-Inositol 1,3,4,5-tetrakisphosphate <=> 1D-myo-Inositol 1,3,4-trisphosphate. 1D-myo-Inositol 1,3,4,5-tetrakisphosphate + H2O <=> 1D-myo-Inositol 1,3,4-trisphosphate + Orthophosphate (R03430, EC 3.1.3.56). Catalysed by inositol polyphosphate 5-phosphatase INPP5A: NECAME_13097.
2. 1D-myo-Inositol 1,3,4-trisphosphate <=> D-myo-Inositol 3,4-bisphosphate. Reaction R03427. No gene is listed for this step.
3. D-myo-Inositol 3,4-bisphosphate <=> 1D-myo-Inositol 3-phosphate. Reaction R04372. No gene is listed for this step.
4. 1D-myo-Inositol 3-phosphate <=> myo-Inositol. 1D-myo-Inositol 3-phosphate + H2O <=> myo-Inositol + Orthophosphate (R01187, EC 3.1.3.25). Catalysed by myo-inositol-1(or 4)-monophosphatase: NECAME_10842.

## Glycosaminoglycan biosynthesis, chondroitin sulfate backbone (module M00058, partly present)
1. (Gal)2 (GlcA)1 (Xyl)1 (Ser)1 <=> (Gal)2 (GalNAc)1 (GlcA)1 (Xyl)1 (Ser)1. Reaction R05929. No gene is listed for this step.
2. (Gal)2 (GalNAc)1 (GlcA)1 (Xyl)1 (Ser)1 <=> (Gal)2 (GalNAc)1 (GlcA)2 (Xyl)1 (Ser)1. UDP-D-glucuronate + G00158 <=> UDP + G00159 (R05931, EC 2.4.1.226). Catalysed by chondroitin polymerizing factor: NECAME_11537; chondroitin sulfate synthase: NECAME_10108.
3. (Gal)2 (GalNAc)1 (GlcA)2 (Xyl)1 (Ser)1 <=> (Gal)2 (GalNAc)2 (GlcA)2 (Xyl)1 (Ser)1. UDP-N-acetyl-D-galactosamine + G00159 <=> UDP + G00160 (R05932, EC 2.4.1.175). Catalysed by chondroitin polymerizing factor: NECAME_11537; chondroitin sulfate synthase: NECAME_10108.

## Melatonin biosynthesis, animals, tryptophan => serotonin => melatonin (module M00037, partly present)
1. L-Tryptophan <=> 5-Hydroxy-L-tryptophan. Tetrahydrobiopterin + L-Tryptophan + Oxygen <=> 5-Hydroxy-L-tryptophan + Dihydrobiopterin + H2O (R01814, EC 1.14.16.4). Catalysed by tryptophan 5-monooxygenase: NECAME_08210.
2. 5-Hydroxy-L-tryptophan <=> Serotonin. 5-Hydroxy-L-tryptophan <=> Serotonin + CO2 (R02701, EC 4.1.1.28). Catalysed by aromatic-L-amino-acid/L-tryptophan decarboxylase: NECAME_17429.
3. Serotonin <=> N-Acetylserotonin. Reaction R02911. No gene is listed for this step.
4. N-Acetylserotonin <=> Melatonin. Reaction R03130. No gene is listed for this step.

## Catecholamine biosynthesis, tyrosine => dopamine => noradrenaline => adrenaline (module M00042, partly present)
1. L-Tyrosine <=> 3,4-Dihydroxy-L-phenylalanine. L-Tyrosine + Oxygen <=> 3,4-Dihydroxy-L-phenylalanine + H2O (R00731, EC 1.14.18.1). Catalysed by tyrosinase: NECAME_02535.
2. 3,4-Dihydroxy-L-phenylalanine <=> Dopamine. 3,4-Dihydroxy-L-phenylalanine <=> Dopamine + CO2 (R02080, EC 4.1.1.28). Catalysed by aromatic-L-amino-acid/L-tryptophan decarboxylase: NECAME_17429.
3. Dopamine <=> L-Noradrenaline. Reaction R02535. No gene is listed for this step.
4. L-Noradrenaline <=> L-Adrenaline. Reaction R02533. No gene is listed for this step.

## Phosphatidylcholine (PC) biosynthesis, choline => PC (module M00090, partly present)
1. Choline <=> Choline phosphate. ATP + Choline <=> ADP + Choline phosphate (R01021, EC 2.7.1.32). Catalysed by choline/ethanolamine kinase: NECAME_02379, NECAME_04648, NECAME_04999.
2. Choline phosphate <=> CDP-choline. CTP + Choline phosphate <=> Diphosphate + CDP-choline (R01890, EC 2.7.7.15). Catalysed by choline-phosphate cytidylyltransferase: NECAME_00257, NECAME_10178.
3. CDP-choline <=> Phosphatidylcholine. Reaction R01321. No gene is listed for this step.

## Phosphatidylethanolamine (PE) biosynthesis, PA => PS => PE (module M00093, partly present)
1. Phosphatidate <=> CDP-diacylglycerol. CTP + Phosphatidate <=> Diphosphate + CDP-diacylglycerol (R01799, EC 2.7.7.41). Catalysed by phosphatidate cytidylyltransferase: NECAME_05036.
2. CDP-diacylglycerol <=> Phosphatidylserine. Reaction R01800. No gene is listed for this step.
3. Phosphatidylserine <=> Phosphatidylethanolamine. Phosphatidylserine <=> Phosphatidylethanolamine + CO2 (R02055, EC 4.1.1.65). Catalysed by phosphatidylserine decarboxylase: NECAME_17241.

## Further reactions
  Acetyl-[acyl-carrier protein] + Malonyl-[acyl-carrier protein] <=> Acetoacetyl-[acp]. Acetyl-[acyl-carrier protein] + Malonyl-[acyl-carrier protein] <=> Acetoacetyl-[acp] + CO2 + Acyl-carrier protein (R04355, EC 2.3.1.179). Catalysed by 3-oxoacyl-[acyl-carrier-protein] synthase II: NECAME_00986.
  But-2-enoyl-[acyl-carrier protein] <=> Butyryl-[acp]. Butyryl-[acp] + NADP+ <=> But-2-enoyl-[acyl-carrier protein] + NADPH + H+ (R04430, EC 1.3.1.-). Catalysed by mitochondrial enoyl-[acyl-carrier protein] reductase / trans-2-enoyl-CoA reductase: NECAME_02958.
  Butyryl-[acp] + Malonyl-[acyl-carrier protein] <=> 3-Oxohexanoyl-[acp]. Butyryl-[acp] + Malonyl-[acyl-carrier protein] <=> 3-Oxohexanoyl-[acp] + CO2 + Acyl-carrier protein (R04952, EC 2.3.1.179). Catalysed by 3-oxoacyl-[acyl-carrier-protein] synthase II: NECAME_00986.
  trans-Hex-2-enoyl-[acp] <=> Hexanoyl-[acp]. Hexanoyl-[acp] + NADP+ <=> trans-Hex-2-enoyl-[acp] + NADPH + H+ (R04956, EC 1.3.1.-). Catalysed by mitochondrial enoyl-[acyl-carrier protein] reductase / trans-2-enoyl-CoA reductase: NECAME_02958.
  Hexanoyl-[acp] + Malonyl-[acyl-carrier protein] <=> 3-Oxooctanoyl-[acp]. Hexanoyl-[acp] + Malonyl-[acyl-carrier protein] <=> 3-Oxooctanoyl-[acp] + CO2 + Acyl-carrier protein (R04957, EC 2.3.1.179). Catalysed by 3-oxoacyl-[acyl-carrier-protein] synthase II: NECAME_00986.
  trans-Oct-2-enoyl-[acp] <=> Octanoyl-[acp]. Octanoyl-[acp] + NADP+ <=> trans-Oct-2-enoyl-[acp] + NADPH + H+ (R04959, EC 1.3.1.-). Catalysed by mitochondrial enoyl-[acyl-carrier protein] reductase / trans-2-enoyl-CoA reductase: NECAME_02958.
